One subsystem of Results_151012_ethanol_0.25_iMM904_NADcorrected_1127_FTHFLm (tlawrence3/Tasmanian-Devil), a genome-scale metabolic model of Saccharomyces cerevisiae S288C: 4 reactions and 4 genes.
The model file names no subsystems; reactions are grouped by the subsystem or pathway that their identifiers have in BiGG, VMH, KEGG or MetaCyc, so a group may be only a fragment of its pathway.

1. Methylglyoxal synthase, EC 4.2.3.3
   Dihydroxyacetone_phosphate => Methylglyoxal + Phosphate  (cytosol)

2. L-Lactaldehyde:NADP+ 1-oxidoreductase, EC 1.1.1.283, 1.2.1.49
   H + Methylglyoxal + Nicotinamide adenine dinucleotide phosphate reduced => L_Lactaldehyde + Nicotinamide adenine dinucleotide phosphate  (cytosol)
   Genes: GRE2 or GRE3

3. Lactoylglutathione lyase, EC 4.4.1.5
   Reduced_glutathione + Methylglyoxal => R S Lactoylglutathione  (cytosol)
   Genes: GLO1

4. Hydroxyacylglutathione hydrolase, EC 3.1.2.6
   H2O + R S Lactoylglutathione => Reduced_glutathione + H + D_Lactate  (cytosol)
   Genes: GLO2

Genes: GLO2, GRE2, GRE3, GLO1

Subsystem: Methylglyoxal Metabolism